adenosine deoxyribonucleotides de novo biosynthesis II in an organism or community that the file does not name
Subsystem of GCA_030284685.1 (dienerlab/2026_strain_course), a genome-scale metabolic model of an organism or community that the file does not name. It holds 21 reactions and 5 genes.

reaction | equation | compartment | EC | gene rule | PMID
rxn00107_c0: ATP:2'-deoxy-5-hydroxymethylcytidine-5'-diphosphate phosphotransferase | ATP + 2'-Deoxy-5-hydroxymethylcytidine-5'-diphosphate <-> ADP + 2'-Deoxy-5-hydroxymethylcytidine-5'-triphosphate | cytosol | 2.7.4.6 | JASUZV010000001_1_7 | -
rxn00117_c0: ATP:UDP phosphotransferase | ATP + UDP <-> ADP + UTP | cytosol | 2.7.4.6 | JASUZV010000001_1_7 | -
rxn90016_c0: Anaerobic Uridine desoxribonucleotide-triphosphate reductase | H+ + UTP + Formate -> H2O + CO2 + dUTP | cytosol | 1.1.98.6 | JASUZV010000009_1_67 or JASUZV010000009_1_70 | -
rxn01678_c0: ATP:dUDP phosphotransferase | ATP + dUDP <-> ADP + dUTP | cytosol | 2.7.4.6 | JASUZV010000001_1_7 | -
rxn00237_c0: ATP:GDP phosphotransferase | ATP + GDP <-> ADP + GTP | cytosol | 2.7.4.6 | JASUZV010000001_1_7 | -
rxn00238_c0: ATP:nucleoside-diphosphate phosphotransferase | ATP + NDP <-> ADP + NTP | cytosol | 2.7.4.6 | JASUZV010000001_1_7 | -
rxn00409_c0: ATP:CDP phosphotransferase | ATP + CDP <-> ADP + CTP | cytosol | 2.7.4.6 | JASUZV010000001_1_7 | -
rxn90014_c0: Anaerobic Cytosine desoxribonucleotide-triphosphate reductase | H+ + Formate + CTP -> H2O + CO2 + dCTP | cytosol | 1.1.98.6 | JASUZV010000009_1_67 or JASUZV010000009_1_70 | -
rxn01673_c0: ATP:dCDP phosphotransferase | ATP + dCDP <-> ADP + dCTP | cytosol | 2.7.4.6 | JASUZV010000001_1_7 | -
rxn00515_c0: ATP:IDP phosphotransferase | ATP + IDP <-> ADP + ITP | cytosol | 2.7.4.6 | JASUZV010000001_1_7 | -
rxn01512_c0: ATP:dTDP phosphotransferase | ATP + dTDP <-> ADP + TTP | cytosol | 2.7.4.6 | JASUZV010000001_1_7 | -
rxn02517_c0: ATP:dIDP phosphotransferase | ATP + dIDP <-> ADP + dITP | cytosol | 2.7.4.6 | JASUZV010000001_1_7 | -
rxn90013_c0: Anaerobic Adenosine desoxribonucleotide-triphosphate reductase | H+ + ATP + Formate -> H2O + CO2 + dATP | cytosol | 1.1.98.6 | JASUZV010000009_1_67 or JASUZV010000009_1_70 | -
rxn00839_c0: ATP:dADP phosphotransferase | ATP + dADP <-> ADP + dATP | cytosol | 2.7.4.6 | JASUZV010000001_1_7 | -
rxn90015_c0: Anaerobic Guanine desoxribonucleotide-triphosphate reductase | H+ + Formate + GTP -> H2O + CO2 + dGTP | cytosol | 1.1.98.6 | JASUZV010000009_1_67 or JASUZV010000009_1_70 | -
rxn01353_c0: ATP:dGDP phosphotransferase | ATP + dGDP <-> ADP + dGTP | cytosol | 2.7.4.6 | JASUZV010000001_1_7 | -
rxn05231_c0: 2'-Deoxyadenosine 5'-diphosphate:oxidized-thioredoxin 2'-oxidoreductase | ADP + trdrd -> H2O + dADP + trdox | cytosol | 1.17.4.1 | JASUZV010000005_1_66 and JASUZV010000005_1_67 | -
rxn06641_c0: 2'-Deoxyribonucleoside diphosphate:oxidized-thioredoxin 2'-oxidoreductase | H2O + trdox + 2'-Deoxyribonucleoside diphosphate <-> trdrd + Ribonucleoside diphosphate | cytosol | 1.17.4.1 | JASUZV010000005_1_66 and JASUZV010000005_1_67 | -
rxn05233_c0: 2'-Deoxyguanosine 5'-diphosphate:oxidized-thioredoxin 2'-oxidoreductase | GDP + trdrd -> H2O + dGDP + trdox | cytosol | 1.17.4.1 | JASUZV010000005_1_66 and JASUZV010000005_1_67 | -
rxn06075_c0: 2'-Deoxyuridine 5'-diphosphate:oxidized-thioredoxin 2'-oxidoreductase | UDP + trdrd -> H2O + dUDP + trdox | cytosol | 1.17.4.1 | JASUZV010000005_1_66 and JASUZV010000005_1_67 | -
rxn06076_c0: 2'-Deoxycytidine diphosphate:oxidized-thioredoxin 2'-oxidoreductase | CDP + trdrd -> H2O + dCDP + trdox | cytosol | 1.17.4.1 | JASUZV010000005_1_66 and JASUZV010000005_1_67 | -

Genes: JASUZV010000001_1_7, JASUZV010000005_1_66, JASUZV010000005_1_67, JASUZV010000009_1_67, JASUZV010000009_1_70